AGORA2 Salmonella enterica subsp enterica serovar Montevideo str 19N: Selenoamino acid metabolism
Organism: Salmonella enterica subsp enterica serovar Montevideo str 19N
3 reactions and 5 genes.

- H2O + Se-Adenosylselenohomocysteine → Adenosine + Selenohomocysteine in the cytosol. Se-Adenosylselenohomocysteine Hydrolase (EC 3.3.1.1), encoded by WP_001007166.1.
- ATP + H2O + Selenide → AMP + phosphate + Selenophosphate in the cytosol. Selenophosphate Synthase (EC 2.7.9.3), encoded by SEEM19N_RS07415 or (WP_000434523.1 or WP_000205251.1).
- Selenophosphate + L-Seryl-tRNA(Sec) → H+ + phosphate + L-Selenocysteinyl-tRNA(Sec) in the cytosol. selenocysteine synthase (EC 2.9.1.1), encoded by WP_000933999.1.